174.80 (emmamglass/PATHGENN): Exchange and demand reactions
Organism: Leptospira borgpetersenii
42 reactions.

Boundary reactions, extracellular, both ways: HYXN; PAN; Riboflavin; L-Tyrosine; Mg; L-Cysteine; Pyridoxol; L-Leucine; L-Tryptophan; Folate; Ca2+; L-Isoleucine; L-Lysine; Mn2+; Co2+; Nicotinamide; L-Arginine; Fe2+; Na+; BIOT; L-Glutamate; L-Histidine; Phosphate; L-Valine; L-Proline; Cl-; L-Methionine; K+; L-Alanine; L-Asparagine; L-Aspartate; L-Glutamine; Glycine; L-Phenylalanine; L-Serine; L-Threonine; D-Glucose.

Boundary reactions, cytosol, both ways: H2CO3; Oxalosuccinate; N2; 1,2-dihexadecanoyl-sn-glycerol 3-phosphate.

Boundary reactions, cytosol, leaves the system: Biomass.